One subsystem of Path2Models BMID000000142470, a genome-scale metabolic model of Oscillatoria nigro-viridis PCC 7112: 1 reaction and 2 genes.
The model assigns no subsystems; reactions are grouped by the KEGG pathway of their KEGG reaction, so a group may be only a fragment of its pathway. Arrows are two-way because the pipeline did not curate directions.

1. epsilon-Caprolactone lactonohydrolase, EC 3.1.1.-, 3.1.1.17
   H2O + hexano-6-lactone <=> H(+) + 6-hydroxyhexanoate  (intracellular)
   Genes: Osc7112_1292 or Osc7112_1491
   KEGG R03751

Subsystem: Caprolactam degradation